One subsystem of AGORA2 Bacteroides xylanolyticus DSM 3808, a genome-scale metabolic model of Bacteroides xylanolyticus DSM 3808, version 2.01: 7 reactions and 9 genes.

1. N-acetylglutamate synthase, EC 2.3.1.1
   Acetyl-CoA + L-glutamate → N-acetyl-L-glutamate(2-) + CoA + H+  (cytosol)
   Genes: BXY41_RS03900

2. Acetylornithine deacetylase, reversible, EC 3.5.1.14, 3.5.1.16
   N(2)-acetyl-L-ornithine + H2O ⇌ Acetate + Ornithine  (cytosol)
   Genes: BXY41_RS03960 or BXY41_RS09060

3. ornithine carbamoyltransferase, EC 2.1.3.3
   Carbamoyl phosphate + Ornithine ⇌ L-citrulline + H+ + phosphate  (cytosol)
   Genes: BXY41_RS09065 or BXY41_RS18810 or BXY41_RS01375

4. Ornithine Decarboxylase, EC 4.1.1.17
   H+ + Ornithine → CO2 + Putrescine  (cytosol)
   Genes: BXY41_RS24965

5. Spermidine Synthase, EC 2.5.1.16
   S-Adenosylmethioninamine + Putrescine → 5-Methylthioadenosine + H+ + Spermidine  (cytosol)
   Genes: BXY41_RS23005

6. N-acetyl-g-glutamyl-phosphate reductase, EC 1.2.1.38
   2-acetamido-5-oxopentanoate + NADP+ + phosphate ⇌ N-acetyl-L-gamma-glutamyl phosphate(3-) + H+ + NADPH  (cytosol)
   Genes: BXY41_RS03890

7. L-Glutamate 5-Semialdehyde Dehydratase (Spontaneous)
   L-Glutamate 5-semialdehyde → 1-Pyrroline-5-carboxylate + H2O + H+  (cytosol)

Subsystem: Urea cycle